AGORA2 Salmonella enterica subsp enterica serovar Newport str SL254: Ascorbate and aldarate metabolism
Organism: Salmonella enterica subsp enterica serovar Newport str SL254
9 reactions and 14 genes.

- 2-Dehydro-3-deoxy-L-pentonate => 2,5-Dioxopentanoate + H2O in the cytosol. 2-Dehydro-3-deoxy-L-arabinonate hydro-lyase (EC 4.2.1.43), encoded by WP_000048160.1 or MB33_RS07810.
- L-ascorbate-6-phosphate + H2O => 3-keto-L-gulonate-6-phosphate + H+ in the cytosol. L-ascorbate 6-phosphate lactonase (EC 3.1.1.-), encoded by MB33_RS19160.
- D-Galactarate => 5-Dehydro-4-deoxy-D-glucarate + H2O in the cytosol. galactarate dehydratase (EC 4.2.1.42), encoded by (MB33_RS02460 or WP_000739136.1) or (WP_000697840.1 or MB33_RS07870 or MB33_RS00495 or WP_000822152.1).
- 5-Dehydro-4-deoxy-D-glucarate + H+ => 2,5-Dioxopentanoate + CO2 + H2O in the cytosol. 5-Dehydro-4-deoxy-D-glucarate hydro-lyase (decarboxylating), irreversible, encoded by WP_000565902.1.
- 5-Dehydro-4-deoxy-D-glucarate => 2-Hydroxy-3-oxopropanoate + Pyruvate in the cytosol. 5-dehydro-4-deoxyglucarate aldolase (EC 4.1.2.20), encoded by MB33_RS02465.
- 2-Hydroxy-3-oxopropanoate + Pyruvate <=> 2-Dehydro-3-deoxy-D-glucarate in the cytosol. 2-dehydro-3-deoxyglucarate aldolase (EC 4.1.2.20), encoded by MB33_RS02465.
- D-glucarate(2-) => 5-Dehydro-4-deoxy-D-glucarate + H2O in the cytosol. glucarate dehydratase (EC 4.2.1.40), encoded by MB33_RS03970 or WP_000107113.1.
- D-glucarate(2-) => 2-Dehydro-3-deoxy-D-glucarate + H2O in the cytosol. D-glucarate hydro-lyase (EC 4.2.1.40), encoded by WP_000107113.1 or MB33_RS03970.
- L-gulono-1,4-lactone + H2O <=> L-gulonate + H+ in the cytosol. L-Gulono-1,4-lactone lactonohydrolase, encoded by WP_000560527.1.